Path2Models BMID000000142250: Chloroalkane and chloroalkene degradation
Organism: Escherichia coli O55:H7 str. RM12579
4 reactions and 6 genes.
The model assigns no subsystems; reactions are grouped by the KEGG pathway of their KEGG reaction, so a group may be only a fragment of its pathway. Arrows are two-way because the pipeline did not curate directions.

1. trans-3-Chloro-2-propene-1-ol:NAD+ oxidoreductase, EC 1.1.1.1
   H(+) + NADH(2-) + trans-3-Chloroallyl aldehyde <=> 3-chloroprop-2-en-1-ol + NAD(+)  (intracellular)
   Genes: ECO55CA74_02255 or ECO55CA74_07360 or ECO55CA74_09010 or ECO55CA74_20715

2. cis-3-chloro-2-propene-1-ol:NAD+ oxidoreductase, EC 1.1.1.1
   H(+) + NADH(2-) + cis-3-Chloroallyl aldehyde <=> cis-3-chloroprop-2-en-1-ol + NAD(+)  (intracellular)
   Genes: ECO55CA74_02255 or ECO55CA74_07360 or ECO55CA74_09010 or ECO55CA74_20715

3. toluene dioxygenase, EC 1.14.12.11
   4 H(+) + 3 Cl(-) + glyoxylate + NAD(+) <=> H(+) + NADH(2-) + trichloroethene + H2O + dioxygen  (intracellular)
   Genes: ECO55CA74_15195 or ECO55CA74_15205

4. toluene dioxygenase, EC 1.14.12.11
   5 H(+) + 2 formate + 3 Cl(-) + NAD(+) <=> H(+) + NADH(2-) + trichloroethene + 2 H2O + dioxygen  (intracellular)
   Genes: ECO55CA74_15195 or ECO55CA74_15205

Genes: ECO55CA74_02255, ECO55CA74_07360, ECO55CA74_09010, ECO55CA74_20715, ECO55CA74_15195, ECO55CA74_15205